KBase model GCF_000025485.1: Glycine, serine and threonine metabolism
Organism: Allochromatium vinosum DSM 180
18 reactions and 21 genes.
The model file names no subsystems; reactions are grouped by the subsystem or pathway that their identifiers have in BiGG, VMH, KEGG or MetaCyc, so a group may be only a fragment of its pathway.

reaction | equation | compartment | EC | gene rule | PMID
ATP:L-aspartate 4-phosphotransferase | ATP + L-Aspartate ⇌ ADP + 4-Phospho-L-aspartate | cytosol | 2.7.2.4 | ALVIN_RS05455 | -
L-Aspartate-4-semialdehyde:NADP+ oxidoreductase (phosphorylating) | NADPH + H+ + 4-Phospho-L-aspartate → NADP + Phosphate + L-Aspartate4-semialdehyde | cytosol | 1.2.1.11 | ALVIN_RS07955 | -
L-Homoserine:NAD+ oxidoreductase | NAD + L-Homoserine ⇌ NADH + H+ + L-Aspartate4-semialdehyde | cytosol | 1.1.1.3 | ALVIN_RS10585 | -
L-Homoserine:NADP+ oxidoreductase | NADP + L-Homoserine ⇌ NADPH + H+ + L-Aspartate4-semialdehyde | cytosol | 1.1.1.3 | ALVIN_RS10585 | -
ATP:(R)-glycerate 3-phosphotransferase | ATP + Glycerate ⇌ ADP + H+ + 3-Phosphoglycerate | cytosol | 2.7.1.31 | ALVIN_RS02370 | -
3-Phospho-D-glycerate:NAD+ 2-oxidoreductase | NAD + 3-Phosphoglycerate ⇌ NADH + H+ + 3-Phosphonooxypyruvate | cytosol | 1.1.1.95 | ALVIN_RS10395 | -
3-Phosphoserine:2-oxoglutarate aminotransferase | 2-Oxoglutarate + phosphoserine ⇌ L-Glutamate + 3-Phosphonooxypyruvate | cytosol | 2.6.1.52 | ALVIN_RS09870 and ALVIN_RS09725 | -
glycine:oxygen oxidoreductase (deaminating) | H2O + O2 + Glycine → NH3 + H2O2 + Glyoxalate | cytosol | 1.4.3.19, 1.4.3.2, 1.4.3.3 | ALVIN_RS07915 | -
O-phospho-L-serine phosphohydrolase | H2O + phosphoserine → Phosphate + L-Serine | cytosol | 3.1.3.3 | ALVIN_RS12375 or (ALVIN_RS12570 and ALVIN_RS00590) | -
5,10-Methylenetetrahydrofolate:glycine hydroxymethyltransferase | H2O + Glycine + 5-10-Methylenetetrahydrofolate ⇌ L-Serine + Tetrahydrofolate | cytosol | 2.1.2.1 | ALVIN_RS08815 | -
L-Serine:pyruvate aminotransferase | Pyruvate + L-Serine ⇌ L-Alanine + Hydroxypyruvate | cytosol | 2.6.1.51 | ALVIN_RS02730 | -
L-serine hydro-lyase [adding 1-C-(indol-3-yl)glycerol 3-phosphate; L-tryptophan and glyceraldehyde-3-phosphate-forming] | L-Serine + Indoleglycerol phosphate → H2O + L-Tryptophan + Glyceraldehyde3-phosphate | cytosol | 4.2.1.20 | ALVIN_RS07935 and ALVIN_RS07930 | -
S-aminomethyldihydrolipoylprotein:(6S)-tetrahydrofolate aminomethyltransferase (ammonia-forming) | Tetrahydrofolate + S-Aminomethyldihydrolipoylprotein → NH3 + 5-10-Methylenetetrahydrofolate + Dihydrolipolprotein | cytosol | 2.1.2.10 | ALVIN_RS04540 and ALVIN_RS04535 | -
dihydrolipoylprotein:NAD+ oxidoreductase | NAD + Dihydrolipolprotein ⇌ NADH + H+ + Lipoylprotein | cytosol | 1.8.1.4 | ALVIN_RS04535 or (ALVIN_RS04530 and ALVIN_RS04520 and ALVIN_RS04535) | -
glycine:lipoylprotein oxidoreductase (decarboxylating and acceptor-aminomethylating) | Glycine + H+ + Lipoylprotein → CO2 + S-Aminomethyldihydrolipoylprotein | cytosol | 1.4.4.2 | ALVIN_RS04520 or ALVIN_RS04530 | -
ATP:L-homoserine O-phosphotransferase | ATP + L-Homoserine → ADP + H+ + O-Phospho-L-homoserine | cytosol | 2.7.1.39 | - | -
O-phospho-L-homoserine phosphate-lyase (adding water;L-threonine-forming) | H2O + O-Phospho-L-homoserine → Phosphate + L-Threonine | cytosol | 4.2.3.1, 4.2.99.2 | ALVIN_RS14775 | -
L-threonine ammonia-lyase (2-oxobutanoate-forming) | L-Threonine → NH3 + 2-Oxobutyrate | cytosol | 4.3.1.19 | ALVIN_RS11025 | -

Genes: ALVIN_RS04535, ALVIN_RS04530, ALVIN_RS04520, ALVIN_RS05455, ALVIN_RS02370, ALVIN_RS08815, ALVIN_RS07915, ALVIN_RS10585, ALVIN_RS07955, ALVIN_RS11025, ALVIN_RS02730, ALVIN_RS12375, ALVIN_RS12570, ALVIN_RS00590, ALVIN_RS14775, ALVIN_RS10395, ALVIN_RS04540, ALVIN_RS07935, ALVIN_RS07930, ALVIN_RS09870, ALVIN_RS09725